# Streptomycin biosynthesis - Yersinia pseudotuberculosis 1
KEGG pathway ypc00521
Organism: Yersinia pseudotuberculosis 1 (Prokaryotes > Bacteria > Enterobacteria > Yersinia)
Genes are placed on KEGG's reference pathway by orthology. The organism may not use every step.
Class: Metabolism > Biosynthesis of other secondary metabolites

Streptomycin is an aminocyclitol-aminoglycoside antibiotic produced by Streptomyces griseus. Streptomycin consists of aminocyclitol (streptidine), 6-deoxyhexose (streptose), and N-methyl-L-glucosamine moieties, which are formed by independent biosynthetic pathways. All of the moieties are derived from D-glucose. The streptidine moiety is synthesized via myo-inositol, which is then oxidized at C-1 and transaminated to give scyllo-inosamine. After phosphorylation, the compound is transamidinated by arginine. The same procedure is repeated at the C-3 position. The streptose moiety is made from D-glucose via a dTDP-glucose pathway. The exact biosynthetic route for the N-methyl-L-glucosamine moiety is unknown, though the biosynthetic gene cluster have been proposed.

dTDP-L-Rha biosynthesis, Glc-1P => dTDP-L-Rha (module M00793, partly present)
Step 1: D-Glucose 1-phosphate => dTDP-glucose. dTTP + D-Glucose 1-phosphate <=> Diphosphate + dTDP-glucose (R02328, EC 2.7.7.24). Catalysed by glucose-1-phosphate thymidylyltransferase: rfbA (BZ23_3796).
Step 2: dTDP-glucose => dTDP-4-oxo-6-deoxy-D-glucose. dTDP-glucose <=> dTDP-4-oxo-6-deoxy-D-glucose + H2O (R06513, EC 4.2.1.46). Catalysed by dTDP-glucose 4,6-dehydratase: rfbB (BZ23_3795).
Step 3: dTDP-4-oxo-6-deoxy-D-glucose => dTDP-4-dehydro-beta-L-rhamnose. Reaction R06514. No gene is listed for this step.
Step 4: dTDP-4-dehydro-beta-L-rhamnose => dTDP-L-rhamnose. Reaction R02777. No gene is listed for this step.

Further reactions
- D-Glucose 1-phosphate <=> D-Glucose 6-phosphate (R08639, EC 5.4.2.2). Catalysed by phosphoglucomutase: pgm (BZ23_2508).
- 1D-myo-Inositol 3-phosphate => myo-Inositol. 1D-myo-Inositol 3-phosphate + H2O <=> myo-Inositol + Orthophosphate (R01187, EC 3.1.3.25). Catalysed by myo-inositol-1(or 4)-monophosphatase: suhB (BZ23_2446).
- myo-Inositol => 2,4,6/3,5-Pentahydroxycyclohexanone. myo-Inositol + NAD+ <=> 2,4,6/3,5-Pentahydroxycyclohexanone + NADH + H+ (R01183, EC 1.1.1.18). Catalysed by myo-inositol 2-dehydrogenase / D-chiro-inositol 1-dehydrogenase: iolG (BZ23_601).
- D-Glucose => D-Glucose 6-phosphate. ATP + D-Glucose <=> ADP + D-Glucose 6-phosphate (R00299, EC 2.7.1.2). Catalysed by glucokinase: glk (BZ23_2282).

Compounds on the reference map, across all species
D-Glucose; D-Glucose 6-phosphate; D-Glucose 1-phosphate; myo-Inositol; Streptomycin; dTDP-4-dehydro-beta-L-rhamnose; 2,4,6/3,5-Pentahydroxycyclohexanone; dTDP-glucose; Streptidine 6-phosphate; Streptomycin 6-phosphate; 1-Amino-1-deoxy-scyllo-inositol; Dihydrostreptomycin 6-phosphate; 1-Amino-1-deoxy-scyllo-inositol 4-phosphate; 1-Guanidino-1-deoxy-scyllo-inositol 4-phosphate; 1D-1-Guanidino-3-amino-1,3-dideoxy-scyllo-inositol; dTDP-L-rhamnose; dTDP-L-dihydrostreptose; 1D-myo-Inositol 3-phosphate; 1-Guanidino-1-deoxy-scyllo-inositol; 1D-1-Guanidino-1-deoxy-3-dehydro-scyllo-inositol; O-(1->4)-alpha-L-Dihydrostreptosyl-streptidine 6-phosphate; NDP-N-methyl-L-glucosamine; N1-Amidinostreptamine 6-phosphate; dTDP-4-oxo-6-deoxy-D-glucose

Drugs
- Streptomycin (INN)

Related pathways
- Polyketide sugar unit biosynthesis
